Pathway: Protein processing in endoplasmic reticulum - Burkholderiales bacterium GJ-E10
KEGG pathway bbag04141
Organism: Burkholderiales bacterium GJ-E10 (Prokaryotes > Bacteria > Betaproteobacteria > unclassified Burkholderiales)
The steps and any description are KEGG's general ones. This genome's genes are matched to them by orthology.
Only part of this genome's gene assignments is listed here.
Class: Genetic Information Processing > Folding, sorting and degradation

## Genes
  E1O_07010: heat shock protein 90 [K04079]
  E1O_15280: heat shock protein, Hsp20 family [K13993]
